One subsystem of The Consensus Genome-Scale Metabolic Model of Yeast (hongzhonglu/digital_cell_course), a genome-scale metabolic model of Saccharomyces cerevisiae S288C: 4 reactions and 4 genes.

- alpha-D-glucosamine 6-phosphate + H2O → ammonium + D-fructose 6-phosphate in the cytoplasm. glucosamine-6-phosphate deaminase, no gene assigned. PMID 369615.
- acetyl-CoA + alpha-D-glucosamine 6-phosphate → CoA + H+ + N-acetyl-D-glucosamine 6-phosphate in the cytoplasm. N-acetylglucosamine-6-phosphate synthase (EC 2.3.1.4), encoded by GNA1. PMID 9867860. alternative MetaNetX ID MNXR124394 (PR #220) | rxnDirection curated (PR #227)
- NADH + 2 Ferricytochrome b5 ⇌ H+ + NAD + 2 Ferrocytochrome b5 in the endoplasmic reticulum membrane. NADH:ferricytochrome-b5 oxidoreductase (EC 1.6.2.2), encoded by CBR1 or PGA3. added after new annotation (PR #142)
- NADH + 2 Ferricytochrome b5 ⇌ H+ + NAD + 2 Ferrocytochrome b5 in the mitochondrion. NADH-cytochrome b5 reductase 1 (EC 1.6.2.2) (Microsomal cytochrome b reductase) (P35), encoded by CBR1 or MCR1 or PGA3. added after new annotation (PR #142)

Subsystem: Amino sugar and nucleotide sugar metabolism